Selenocompound metabolism in Blochmannia pennsylvanicus (strain BPEN)
Subsystem of Path2Models BMID000000140698, a genome-scale metabolic model of Blochmannia pennsylvanicus (strain BPEN). It holds 10 reactions and 8 genes.
The model assigns no subsystems; reactions are grouped by the KEGG pathway of their KEGG reaction, so a group may be only a fragment of its pathway. Arrows are two-way because the pipeline did not curate directions.

1. Hydrogen selenide:NADP+ oxidoreductase, EC 1.8.1.2, 1.8.1.9
   2 H(+) + 3 H2O + 3 NADP(+) + hydrogen selenide ⇌ 5 H(+) + selenous acid + 3 NADPH  (intracellular)
   Genes: BPEN_398

2. L-selenocysteine selenide-lyase (L-alanine-forming), EC 4.4.1.16
   H(+) + L-alanine zwitterion + an oxidized electron acceptor + hydrogen selenide ⇌ AH2 + L-selenocysteine zwitterion  (intracellular)
   Genes: BPEN_373

3. O-phosphorylhomoserine:selenocysteine Se-(3-amino-3-carboxypropyl)transferase, EC 2.5.1.-, 2.5.1.48
   H(+) + O-phosphonato-L-homoserine(2-) + L-selenocysteine zwitterion ⇌ H(+) + L-selenocystathionine + phosphate  (intracellular)
   Genes: BPEN_620

4. O4-succinyl-L-homoserine:L-selenocysteine Se-(3-amino-3-carboxypropyl)transferase, EC 2.5.1.48
   H(+) + L-selenocystathionine + succinate(2-) ⇌ L-selenocysteine zwitterion + O-succinyl-L-homoserinate(1-)  (intracellular)
   Genes: BPEN_620

5. Selenocystathionine L-homocysteine-lyase (deaminating), EC 4.4.1.8
   2 H(+) + NH4(+) + pyruvate + selenohomocysteine ⇌ 2 H(+) + L-selenocystathionine + H2O  (intracellular)
   Genes: BPEN_069

6. ATP:selenate adenylyltransferase, EC 2.7.7.4
   2 H(+) + selenic acid + ATP ⇌ 2 H(+) + diphosphate(3-) + adenosine 5'-phosphoselenate  (intracellular)
   Genes: BPEN_167 or BPEN_168

7. Selenomethionine:tRNAMet ligase (AMP-forming), EC 6.1.1.10
   diphosphate(3-) + AMP + Sem-tRNA(Met) ⇌ L-selenomethionine + ATP + tRNA(Met)  (intracellular)
   Genes: BPEN_486

8. 5-methyltetrahydropteroyltri-L-glutamate:L-selenohomocysteine Se-methyltransferase, EC 2.1.1.13, 2.1.1.14
   5 H(+) + L-selenomethionine + tetrahydropteroyltri-L-glutamate(4-) ⇌ 5 H(+) + selenohomocysteine + 5-methyltetrahydropteroyltri-L-glutamate(4-)  (intracellular)
   Genes: BPEN_652

9. Se-methyl-L-selenocysteine methaneselenol-lyase (deaminating; pyruvate-forming), EC 4.4.1.16
   H2O + Se-methyl-L-selenocysteine zwitterion ⇌ NH4(+) + pyruvate + methylselenol  (intracellular)
   Genes: BPEN_373

10. methaneselenol:NADP+ oxidoreductase, EC 1.8.1.9
   2 H2O + 2 NADP(+) + methylselenol ⇌ 2 H(+) + Methylselenic acid + 2 NADPH  (intracellular)
   Genes: BPEN_398